Model Exported from COBRA Toolbox (qLSLab/integrate): Reactions with no subsystem
Organism: an organism or community that the file does not name
53 reactions and 39 genes.

reaction | equation | compartment | EC | gene rule | PMID
r0408: SBPase | sedoheptulose7phosphatec + ATPc -> sedoheptulose1_7bisphosphatec + ADPc + Hc | cytoplasm | - | HGNC:8878 or HGNC:8876 or HGNC:8877 | -
r0407: ALDO1 | sedoheptulose1_7bisphosphatec -> DHAPc + erythrose4phosphatec | cytoplasm | - | HGNC:418 or HGNC:417 or HGNC:414 | -
RNDR1: RRM2B2 | ADPc -> H2Oc + dADPc | cytoplasm | - | HGNC:10451 and (HGNC:17296 or HGNC:10452) | -
IMPDH2 | NADc + H2Oc + IMPc -> NADHc + Hc + xanthosine5Pc | cytoplasm | - | HGNC:6052 or HGNC:6053 | -
MetSynthesis | glutaminec + 2 Hc + 4methylthio2oxobutanoicacidc -> glutamatec + methioninec | cytoplasm | - | - | -
Biomass | 0.275194 glucose6phosphatec + 0.385872 glutamatec + 0.325996 glutaminec + 0.352607 aspartatec + 20.7045 ATPc + 20.6508 H2Oc + 0.053446 UTPc + 0.039036 CTPc + 0.036117 GTPc + 0.35926 argininec + 0.412484 prolinec + 0.545544 leucinec + 0.286078 isoleucinec + 0.046571 cysteinec + 0.153018 methioninec + 0.538891 glycinec + 0.259466 phenylalaninec + 0.159671 tyrosinec + 0.392525 serinec + 0.505626 alaninec + 0.279425 asparaginec + 0.020401 cholesterolc + 0.271039 palmitatec + 0.352607 valinec + 0.31269 threoninec + 0.013306 tryptophanc + 0.126406 histidinec + 0.592114 lysinec + 0.013183 dATPc + 0.009442 dCTPc + 0.009898 dGTPc + 0.013091 dTTPc -> 20.6508 ADPc + 20.6508 Hc + 20.6508 Pic + biomassc | cytoplasm | - | - | -
r0691 | Hc + NADPHc + acetoacetylACPc -> NADPc + R_3_hydroxybutanoyl_ACP | cytoplasm | - | HGNC:3594 | -
r0681 | R_3_hydroxybutanoyl_ACP -> H2Oc + but_2_enoyl_ACP | cytoplasm | - | HGNC:3594 | -
r0682 | Hc + NADPHc + but_2_enoyl_ACP -> NADPc + butyryl_ACP | cytoplasm | - | HGNC:3594 | -
r0760 | malonylACPc + butyryl_ACP -> CO2c + ACPc + 3_oxohexanoyl_ACP | cytoplasm | - | HGNC:3594 | -
r0761 | Hc + NADPHc + 3_oxohexanoyl_ACP -> NADPc + D_3_hydroxyhexanoyl_ACP | cytoplasm | - | HGNC:3594 | -
r0762 | D_3_hydroxyhexanoyl_ACP -> H2Oc + 2E_hexenoyl_ACP | cytoplasm | - | HGNC:3594 | -
r0763 | Hc + NADPHc + 2E_hexenoyl_ACP -> NADPc + hexanoyl_ACP | cytoplasm | - | HGNC:3594 | -
r0764 | malonylACPc + hexanoyl_ACP -> CO2c + ACPc + 3_oxooctanoyl_ACP | cytoplasm | - | HGNC:3594 | -
r0694 | Hc + NADPHc + 3_oxooctanoyl_ACP -> NADPc + R_3_hydroxyoctanoyl_ACP | cytoplasm | - | HGNC:3594 | -
r0695 | R_3_hydroxyoctanoyl_ACP -> H2Oc + 2E_octenoyl_ACP | cytoplasm | - | HGNC:3594 | -
r0765 | Hc + NADPHc + 2E_octenoyl_ACP -> NADPc + octanoyl_ACP | cytoplasm | - | HGNC:3594 | -
r0766 | malonylACPc + octanoyl_ACP -> CO2c + ACPc + 3_oxodecanoyl_ACP | cytoplasm | - | HGNC:3594 | -
r0692 | Hc + NADPHc + 3_oxodecanoyl_ACP -> NADPc + R_3_hydroxydecanoyl_ACP | cytoplasm | - | HGNC:3594 | -
r0693 | R_3_hydroxydecanoyl_ACP -> H2Oc + 2E_decenoyl_ACP | cytoplasm | - | HGNC:3594 | -
r0767 | Hc + NADPHc + 2E_decenoyl_ACP -> NADPc + decanoyl_ACP | cytoplasm | - | HGNC:3594 | -
r0768 | malonylACPc + decanoyl_ACP -> CO2c + ACPc + 3_oxododecanoyl_ACP | cytoplasm | - | HGNC:3594 | -
r0769 | Hc + NADPHc + 3_oxododecanoyl_ACP -> NADPc + D_3_hydroxydodecanoyl_ACP | cytoplasm | - | HGNC:3594 | -
r0770 | D_3_hydroxydodecanoyl_ACP -> H2Oc + 2E_dodecenoyl_ACP | cytoplasm | - | HGNC:3594 | -
r0712 | Hc + NADPHc + 2E_dodecenoyl_ACP -> NADPc + dodecanoyl_ACP | cytoplasm | - | HGNC:3594 | -
r0713 | malonylACPc + dodecanoyl_ACP -> CO2c + ACPc + 3_oxotetradecanoyl_ACP | cytoplasm | - | HGNC:3594 | -
r0701 | Hc + NADPHc + 3_oxotetradecanoyl_ACP -> NADPc + HMA | cytoplasm | - | HGNC:3594 | -
r0702 | HMA -> H2Oc + 2E_tetradecenoyl_ACP | cytoplasm | - | HGNC:3594 | -
r0771 | Hc + NADPHc + 2E_tetradecenoyl_ACP -> NADPc + tetradecanoyl_ACP | cytoplasm | - | HGNC:3594 | -
r0772 | malonylACPc + tetradecanoyl_ACP -> CO2c + ACPc + 3_oxohexadecanoyl_ACP | cytoplasm | - | HGNC:3594 | -
r0696 | Hc + NADPHc + 3_oxohexadecanoyl_ACP -> NADPc + R_3_hydroxypalmitoyl_ACP | cytoplasm | - | HGNC:3594 | -
r0697 | R_3_hydroxypalmitoyl_ACP -> H2Oc + 2E_hexadecenoyl_ACP | cytoplasm | - | HGNC:3594 | -
r0773 | Hc + NADPHc + 2E_hexadecenoyl_ACP -> NADPc + hexadecanoyl_ACP | cytoplasm | - | HGNC:3594 | -
ABUTH | H2Oc + hcarnc -> 4aminobutyratec + histidinec | cytoplasm | - | HGNC:642 or HGNC:7103 or HGNC:638 or HGNC:634 or HGNC:637 or HGNC:633 | -
r0465_1: HisAbutLigase | ATPc + 4aminobutyratec + histidinec -> AMPc + Ppic + 2 Hc + hcarnc | cytoplasm | - | HGNC:29268 | -
bAlaSynthesis | 3 Hc + 3 H2Oc + NADPHc + csnc -> CO2c + NADPc + 2 NH3c + bAlac | cytoplasm | - | - | -
CystineReductaseNADPH | Hc + NADPHc + cystinec -> NADPc + 2 cysteinec | cytoplasm | - | HGNC:18155 or HGNC:12437 | -
CystineReductaseNADH | NADHc + Hc + cystinec -> NADc + 2 cysteinec | cytoplasm | - | - | -
CystinePyruvate | H2Oc + cystinec -> pyruvatec + NH3c | cytoplasm | - | - | -
FASN | acetylCoAc + ACPc -> CoAc + acetylACPc | cytoplasm | - | HGNC:3594 | -
AcetoacetylACPsynthesis | acetylACPc + malonylACPc -> CO2c + ACPc + acetoacetylACPc | cytoplasm | - | HGNC:3594 | -
MCAT | malonylCoAc + ACPc -> CoAc + malonylACPc | cytoplasm | - | HGNC:3594 | -
palmitateActivation | ATPc + CoAc + palmitatec -> AMPc + Ppic + palmitoylCoAc | cytoplasm | - | HGNC:3571 or HGNC:3570 or HGNC:3569 or HGNC:16496 | -
carnitineAcylTransferaseI | palmitoylCoAc + carnitinec -> CoAc + palmitoyl_carnitinec | cytoplasm | - | HGNC:2328 or HGNC:18540 or HGNC:2329 | -
RNDR2: RRM2B1 | GDPc -> H2Oc + dGDPc | cytoplasm | - | HGNC:10451 and (HGNC:17296 or HGNC:10452) | -
RNDR4: RRM2B3 | UDPc -> H2Oc + dUDPc | cytoplasm | - | HGNC:10451 and (HGNC:17296 or HGNC:10452) | -
RNDR3: RRM2B4 | CDPc -> H2Oc + dCDPc | cytoplasm | - | HGNC:10451 and (HGNC:17296 or HGNC:10452) | -
PCC | ATPm + HCO3m + propCoAm -> ADPm + Hm + Pim + mmalCoAm | mitochondrion | - | - | -
MMALH | CoAm + mmalm -> H2Om + mmalCoAm | mitochondrion | - | - | -
betaOxidation | 7 CoAm + 7 NADm + 7 H2Om + 7 FADm + palmitoylCoAm -> 8 acetylCoAm + 7 NADHm + 7 Hm + 7 FADH2m | mitochondrion | - | HGNC:92 and HGNC:4801 and HGNC:3482 and HGNC:88 and HGNC:89 and HGNC:3151 and HGNC:4803 and HGNC:3481 and HGNC:119 and HGNC:83 | - Closed in the default model.
carnitineAcylTransferaseII | CoAm + palmitoyl_carnitinem -> palmitoylCoAm + carnitinem | mitochondrion | - | HGNC:2330 | -
CystineGSH | 2 GSHc + cystinec -> 2 cysteinec + GSSGc | cytoplasm | - | - | -
bBDH | NADm + 3hydroxybutanoatem -> NADHm + Hm + acetoacetatem | mitochondrion | - | - | -

Genes: HGNC:418, HGNC:417, HGNC:414, HGNC:8878, HGNC:8876, HGNC:8877, HGNC:6052, HGNC:6053, HGNC:10451, HGNC:17296, HGNC:10452, HGNC:3594, HGNC:3571, HGNC:3570, HGNC:3569, HGNC:16496, HGNC:2328, HGNC:18540, HGNC:2329, HGNC:2330, HGNC:92, HGNC:4801, HGNC:3482, HGNC:88, HGNC:89, HGNC:3151, HGNC:4803, HGNC:3481, HGNC:119, HGNC:83, HGNC:29268, HGNC:642, HGNC:7103, HGNC:638, HGNC:634, HGNC:637, HGNC:633, HGNC:18155, HGNC:12437